One subsystem of Path2Models BMID000000140501, a genome-scale metabolic model of Streptococcus thermophilus (strain CNRZ 1066): 1 reaction and 4 genes.
The model assigns no subsystems; reactions are grouped by the KEGG pathway of their KEGG reaction, so a group may be only a fragment of its pathway. Arrows are two-way because the pipeline did not curate directions.

reaction | equation | compartment | EC | gene rule | PMID
Acetyl-CoA:carbon-dioxide ligase (ADP-forming) | H(+) + malonyl-CoA(5-) + ADP + phosphate ⇌ acetyl-CoA(4-) + ATP + bicarbonate | intracellular | 6.4.1.2 | str0389 or str0391 or str0392 or str0393 | -

Subsystem: Aflatoxin biosynthesis